Biosynthesis of ansamycins in Thermoproteus tenax (strain ATCC 35583 / NBRC 100435 / JCM 9277 / Kra 1)
Subsystem of Path2Models BMID000000140664, a genome-scale metabolic model of Thermoproteus tenax (strain ATCC 35583 / NBRC 100435 / JCM 9277 / Kra 1). It holds 1 reaction and 2 genes.
The model assigns no subsystems; reactions are grouped by the KEGG pathway of their KEGG reaction, so a group may be only a fragment of its pathway. Arrows are two-way because the pipeline did not curate directions.

- sedoheptulose 7-phosphate(2-) + 1-deoxy-1-imino-D-erythrose 4-phosphate ⇌ 3-amino-3-deoxy-D-fructose 6-phosphate + D-ribose 5-phosphate in the intracellular. sedoheptulose-7-phosphate:D-glyceraldehyde-3-phosphate glycolaldehydetransferase (EC 2.2.1.-, 2.2.1.1), encoded by TTX_RS08470 or TTX_RS08475.

Genes: TTX_RS08470, TTX_RS08475